One subsystem of iECs_1301 (pascalaldo/bigg_models_data), a genome-scale metabolic model of an organism or community that the file does not name: 332 reactions and 239 genes (part 1 of 2).
The model file names no subsystems; reactions are grouped by the subsystem or pathway that their identifiers have in BiGG, VMH, KEGG or MetaCyc, so a group may be only a fragment of its pathway.

- 1,2-Diacyl-sn-glycerol (didodecanoyl, n-C12:0) [periplasm] → 1,2-Diacyl-sn-glycerol (didodecanoyl, n-C12:0) [cytosol]. 1,2 diacylglycerol transport via flipping (periplasm to cytoplasm, n-C12:0), no gene assigned.
- 1,2-Diacyl-sn-glycerol (ditetradecanoyl, n-C14:0) [periplasm] → 1,2-Diacyl-sn-glycerol (ditetradecanoyl, n-C14:0) [cytosol]. 1,2 diacylglycerol transport via flipping (periplasm to cytoplasm, n-C14:0), no gene assigned.
- 1,2-Diacyl-sn-glycerol (ditetradec-7-enoyl, n-C14:1) [periplasm] → 1,2-Diacyl-sn-glycerol (ditetradec-7-enoyl, n-C14:1) [cytosol]. 1,2 diacylglycerol transport via flipping (periplasm to cytoplasm, n-C14:1), no gene assigned.
- 1,2-Diacyl-sn-glycerol (dihexadecanoyl, n-C16:0) [periplasm] → 1,2-Diacyl-sn-glycerol (dihexadecanoyl, n-C16:0) [cytosol]. 1,2 diacylglycerol transport via flipping (periplasm to cytoplasm, n-C16:0), no gene assigned.
- 1,2-Diacyl-sn-glycerol (dihexadec-9-enoyl, n-C16:1) [periplasm] → 1,2-Diacyl-sn-glycerol (dihexadec-9-enoyl, n-C16:1) [cytosol]. 1,2 diacylglycerol transport via flipping (periplasm to cytoplasm, n-C16:1), no gene assigned.
- 1,2-Diacyl-sn-glycerol (dioctadecanoyl, n-C18:0) [periplasm] → 1,2-Diacyl-sn-glycerol (dioctadecanoyl, n-C18:0) [cytosol]. 1,2 diacylglycerol transport via flipping (periplasm to cytoplasm, n-C18:0), no gene assigned.
- 1,2-Diacyl-sn-glycerol (dioctadec-11-enoyl, n-C18:1) [periplasm] → 1,2-Diacyl-sn-glycerol (dioctadec-11-enoyl, n-C18:1) [cytosol]. 1,2 diacylglycerol transport via flipping (periplasm to cytoplasm, n-C18:1), no gene assigned.
- (R)-Propane-1,2-diol [periplasm] ⇌ (R)-Propane-1,2-diol [cytosol]. (R)-Propane-1,2-diol facilitated transport (periplasm), no gene assigned.
- (S)-Propane-1,2-diol [periplasm] ⇌ (S)-Propane-1,2-diol [cytosol]. (S)-Propane-1,2-diol facilitated transport (periplasm), no gene assigned.
- 1,4-alpha-D-glucan [periplasm] + ATP [cytosol] + H2O [cytosol] → 1,4-alpha-D-glucan [cytosol] + ADP [cytosol] + H+ [cytosol] + Phosphate [cytosol]. 1,4-alpha-D-glucan transport via ABC system (periplasm), encoded by ECs5017 and ECs5016 and ECs5015 and ECs5018.
- 2,3-diaminopropionate [periplasm] + H+ [periplasm] → 2,3-diaminopropionate [cytosol] + H+ [cytosol]. 2,3-diaminopropionate transport in via proton symport, no gene assigned.
- 2-dodecanoyl-sn-glycerol 3-phosphate [periplasm] → 2-dodecanoyl-sn-glycerol 3-phosphate [cytosol]. 2-Acyl-sn-glycero-3-phosphatidate (n-C12:0) transporter via facilitated diffusion (periplasm), encoded by ECs3692.
- 2-tetradecanoyl-sn-glycerol 3-phosphate [periplasm] → 2-tetradecanoyl-sn-glycerol 3-phosphate [cytosol]. 2-Acyl-sn-glycero-3-phosphatidate (n-C14:0) transporter via facilitated diffusion (periplasm), encoded by ECs3692.
- 2-tetradec-7-enoyl-sn-glycerol 3-phosphate [periplasm] → 2-tetradec-7-enoyl-sn-glycerol 3-phosphate [cytosol]. 2-Acyl-sn-glycero-3-phosphatidate (n-C14:1) transporter via facilitated diffusion (periplasm), encoded by ECs3692.
- 2-hexadecanoyl-sn-glycerol 3-phosphate [periplasm] → 2-hexadecanoyl-sn-glycerol 3-phosphate [cytosol]. 2-Acyl-sn-glycero-3-phosphatidate (n-C16:0) transporter via facilitated diffusion (periplasm), encoded by ECs3692.
- 2-hexadec-9-enoyl-sn-glycerol 3-phosphate [periplasm] → 2-hexadec-9-enoyl-sn-glycerol 3-phosphate [cytosol]. 2-Acyl-sn-glycero-3-phosphatidate (n-C16:1) transporter via facilitated diffusion (periplasm), encoded by ECs3692.
- 2-octadecanoyl-sn-glycerol 3-phosphate [periplasm] → 2-octadecanoyl-sn-glycerol 3-phosphate [cytosol]. 2-Acyl-sn-glycero-3-phosphatidate (n-C18:0) transporter via facilitated diffusion (periplasm), encoded by ECs3692.
- 2-octadec-11-enoyl-sn-glycerol 3-phosphate [periplasm] → 2-octadec-11-enoyl-sn-glycerol 3-phosphate [cytosol]. 2-Acyl-sn-glycero-3-phosphatidate (n-C18:1) transporter via facilitated diffusion (periplasm), encoded by ECs3692.
- 2-Acyl-sn-glycero-3-phosphoethanolamine (n-C12:0) [periplasm] → 2-Acyl-sn-glycero-3-phosphoethanolamine (n-C12:0) [cytosol]. 2-Acyl-sn-glycero-3-phosphoethanolamine (n-C12:0) transporter via facilitated diffusion (periplasm), encoded by ECs3692.
- 2-Acyl-sn-glycero-3-phosphoethanolamine (n-C14:0) [periplasm] → 2-Acyl-sn-glycero-3-phosphoethanolamine (n-C14:0) [cytosol]. 2-Acyl-sn-glycero-3-phosphoethanolamine (n-C14:0) transporter via facilitated diffusion (periplasm), encoded by ECs3692.
- 2-Acyl-sn-glycero-3-phosphoethanolamine (n-C14:1) [periplasm] → 2-Acyl-sn-glycero-3-phosphoethanolamine (n-C14:1) [cytosol]. 2-Acyl-sn-glycero-3-phosphoethanolamine (n-C14:1) transporter via facilitated diffusion (periplasm), encoded by ECs3692.
- 2-Acyl-sn-glycero-3-phosphoethanolamine (n-C16:0) [periplasm] → 2-Acyl-sn-glycero-3-phosphoethanolamine (n-C16:0) [cytosol]. 2-Acyl-sn-glycero-3-phosphoethanolamine (n-C16:0) transporter via facilitated diffusion (periplasm), encoded by ECs3692.
- 2-Acyl-sn-glycero-3-phosphoethanolamine (n-C16:1) [periplasm] → 2-Acyl-sn-glycero-3-phosphoethanolamine (n-C16:1) [cytosol]. 2-Acyl-sn-glycero-3-phosphoethanolamine (n-C16:1) transporter via facilitated diffusion (periplasm), encoded by ECs3692.
- 2-Acyl-sn-glycero-3-phosphoethanolamine (n-C18:0) [periplasm] → 2-Acyl-sn-glycero-3-phosphoethanolamine (n-C18:0) [cytosol]. 2-Acyl-sn-glycero-3-phosphoethanolamine (n-C18:0) transporter via facilitated diffusion (periplasm), encoded by ECs3692.
- 2-Acyl-sn-glycero-3-phosphoethanolamine (n-C18:1) [periplasm] → 2-Acyl-sn-glycero-3-phosphoethanolamine (n-C18:1) [cytosol]. 2-Acyl-sn-glycero-3-phosphoethanolamine (n-C18:1) transporter via facilitated diffusion (periplasm), encoded by ECs3692.
- 2-Acyl-sn-glycero-3-phosphoglycerol (n-C12:0) [periplasm] → 2-Acyl-sn-glycero-3-phosphoglycerol (n-C12:0) [cytosol]. 2-Acyl-sn-glycero-3-phosphoglycerol (n-C12:0) transporter via facilitated diffusion (periplasm), encoded by ECs3692.
- 2-Acyl-sn-glycero-3-phosphoglycerol (n-C14:0) [periplasm] → 2-Acyl-sn-glycero-3-phosphoglycerol (n-C14:0) [cytosol]. 2-Acyl-sn-glycero-3-phosphoglycerol (n-C14:0) transporter via facilitated diffusion (periplasm), encoded by ECs3692.
- 2-Acyl-sn-glycero-3-phosphoglycerol (n-C14:1) [periplasm] → 2-Acyl-sn-glycero-3-phosphoglycerol (n-C14:1) [cytosol]. 2-Acyl-sn-glycero-3-phosphoglycerol (n-C14:1) transporter via facilitated diffusion (periplasm), encoded by ECs3692.
- 2-Acyl-sn-glycero-3-phosphoglycerol (n-C16:0) [periplasm] → 2-Acyl-sn-glycero-3-phosphoglycerol (n-C16:0) [cytosol]. 2-Acyl-sn-glycero-3-phosphoglycerol (n-C16:0) transporter via facilitated diffusion (periplasm), encoded by ECs3692.
- 2-Acyl-sn-glycero-3-phosphoglycerol (n-C16:1) [periplasm] → 2-Acyl-sn-glycero-3-phosphoglycerol (n-C16:1) [cytosol]. 2-Acyl-sn-glycero-3-phosphoglycerol (n-C16:1) transporter via facilitated diffusion (periplasm), encoded by ECs3692.
- 2-Acyl-sn-glycero-3-phosphoglycerol (n-C18:0) [periplasm] → 2-Acyl-sn-glycero-3-phosphoglycerol (n-C18:0) [cytosol]. 2-Acyl-sn-glycero-3-phosphoglycerol (n-C18:0) transporter via facilitated diffusion (periplasm), encoded by ECs3692.
- 2-Acyl-sn-glycero-3-phosphoglycerol (n-C18:1) [periplasm] → 2-Acyl-sn-glycero-3-phosphoglycerol (n-C18:1) [cytosol]. 2-Acyl-sn-glycero-3-phosphoglycerol (n-C18:1) transporter via facilitated diffusion (periplasm), encoded by ECs3692.
- 3-Hydroxypropanoate [cytosol] + H+ [cytosol] → 3-Hydroxypropanoate [periplasm] + H+ [periplasm]. 3-hydroxypropionate transport via proton symport (periplasm), no gene assigned.
- 5-Methylthio-D-ribose [cytosol] + H+ [cytosol] → 5-Methylthio-D-ribose [periplasm] + H+ [periplasm]. 5-Methylthio-D-ribose transport via proton symport (periplasm), no gene assigned.
- Acetaldehyde [periplasm] ⇌ Acetaldehyde [cytosol]. acetaldehyde reversible transport (periplasm), spontaneous (no gene).
- N-Acetyl-D-glucosamine [periplasm] + Phosphoenolpyruvate [cytosol] → N-Acetyl-D-glucosamine 6-phosphate [cytosol] + Pyruvate [cytosol]. N-Acetyl-D-glucosamine transport via PEP:Pyr PTS  (periplasm), encoded by (ECs3289 and ECs1479 and ECs3287 and ECs3288) or (ECs0709 and ECs3287 and ECs3288).
- H+ [periplasm] + Pyruvate [periplasm] ⇌ H+ [cytosol] + Pyruvate [cytosol]. pyruvate reversible transport via proton symport (periplasm), no gene assigned.
- N-Acetyl-D-mannosamine [periplasm] + Phosphoenolpyruvate [cytosol] → N-Acetyl-D-mannosamine 6-phosphate [cytosol] + Pyruvate [cytosol]. N-acetyl-D-mannosamine transport via PTS  (periplasm), encoded by ECs2527 and ECs2528 and ECs2529 and ECs3287 and ECs3288.
- N-Acetylmuramate [periplasm] + Phosphoenolpyruvate [cytosol] → N-acetylmuramate 6-phosphate [cytosol] + Pyruvate [cytosol]. N-acetylmuramate transport via PEP:Pyr PTS (periplasm), encoded by ECs3289 and ECs3300 and ECs3287 and ECs3288.
- N-Acetylneuraminate [periplasm] + H+ [periplasm] → N-Acetylneuraminate [cytosol] + H+ [cytosol]. N-acetylneuraminate proton symport (periplasm), encoded by ECs4097.
- O-Acetyl-L-serine [cytosol] → O-Acetyl-L-serine [periplasm]. O-Acetyl-L-serine export via facilitated transport, encoded by ECs3444 or ECs2140.
- Acetate [periplasm] + H+ [periplasm] ⇌ Acetate [cytosol] + H+ [cytosol]. acetate reversible transport via proton symport (periplasm), no gene assigned.
- Acetate [periplasm] + Sodium [periplasm] → Acetate [cytosol] + Sodium [cytosol]. Na+/Acetate symport (periplasm), encoded by ECs5049.
- Adenine [periplasm] + H+ [periplasm] ⇌ Adenine [cytosol] + H+ [cytosol]. adenine transport via proton symport (reversible) (periplasm), encoded by ECs4530 or ECs4651.
- Adenosine [periplasm] + H+ [periplasm] → Adenosine [cytosol] + H+ [cytosol]. adenosine transport in via proton symport (periplasm), encoded by ECs3840 or ECs3272.
- Adenosylcobalamin [periplasm] + ATP [cytosol] + H2O [cytosol] → Adenosylcobalamin [cytosol] + ADP [cytosol] + H+ [cytosol] + Phosphate [cytosol]. Adenosylcobalamin transport via ABC system (periplasm), encoded by ECs2418 and ECs2416 and ECs0162.
- 2-Oxoglutarate [periplasm] + H+ [periplasm] ⇌ 2-Oxoglutarate [cytosol] + H+ [cytosol]. 2-oxoglutarate reversible transport via symport (periplasm), encoded by ECs3454.
- D-Alanyl-D-alanine [periplasm] + ATP [cytosol] + H2O [cytosol] → ADP [cytosol] + D-Alanyl-D-alanine [cytosol] + H+ [cytosol] + Phosphate [cytosol]. D-alanyl-D-alanine (DalaDala) transport via ABC system (periplasm), encoded by (ECs2091 and ECs2090 and ECs2089 and ECs2088 and ECs2087) or (ECs4424 and ECs4423 and ECs4422 and ECs4421 and ECs4420).
- L-Alanine [periplasm] + ATP [cytosol] + H2O [cytosol] → ADP [cytosol] + L-Alanine [cytosol] + H+ [cytosol] + Phosphate [cytosol]. L-alanine transport via ABC system (periplasm), encoded by ECs4301 and ECs4302 and ECs4304 and ECs4309 and ECs4303.
- L-Alanine [periplasm] + H+ [periplasm] → L-Alanine [cytosol] + H+ [cytosol]. L-alanine transport in via proton symport (periplasm), encoded by ECs5186.
- L-Alanine [periplasm] + Sodium [periplasm] → L-Alanine [cytosol] + Sodium [cytosol]. L-alanine transport in via sodium symport (periplasm), encoded by ECs0007.
- Allantoin [periplasm] + H+ [periplasm] ⇌ Allantoin [cytosol] + H+ [cytosol]. allantoin transport in via proton symport (periplasm), encoded by ECs0572.
- Aerobactin [periplasm] + ATP [cytosol] + H2O [cytosol] → ADP [cytosol] + Aerobactin [cytosol] + H+ [cytosol] + Phosphate [cytosol]. aerobactin transport via ABC system (periplasm), encoded by ECs0157 and ECs0155 and ECs0156.
- Arbutin [periplasm] + Phosphoenolpyruvate [cytosol] → Arbutin 6-phosphate [cytosol] + Pyruvate [cytosol]. arbutin transport via PEP:Pyr PTS (periplasm), encoded by ECs3571 and ECs3287 and ECs3288.
- L-Ascorbate [periplasm] + Phosphoenolpyruvate [cytosol] → L-ascorbate-6-phosphate [cytosol] + Pyruvate [cytosol]. L-ascorbate transport via PEP:Pyr PTS (periplasm), encoded by ECs3287 and ECs3288 and ECs5171 and ECs5170 and ECs5169.
- L-Asparagine [periplasm] + ATP [cytosol] + H2O [cytosol] → ADP [cytosol] + L-Asparagine [cytosol] + H+ [cytosol] + Phosphate [cytosol]. L-asparagine transport via ABC system (periplasm), no gene assigned.
- L-Asparagine [periplasm] + H+ [periplasm] ⇌ L-Asparagine [cytosol] + H+ [cytosol]. L-asparagine reversible transport via proton symport (periplasm), encoded by ECs2057.
- arsenite [cytosol] + ATP [cytosol] + H2O [cytosol] → ADP [cytosol] + arsenite [periplasm] + H+ [cytosol] + Phosphate [cytosol]. arsenite efflux via ATP hydrolysis (periplasm) (EC 3.6.3.16), encoded by ECs4374.
- L-Aspartate [periplasm] + ATP [cytosol] + H2O [cytosol] → ADP [cytosol] + L-Aspartate [cytosol] + H+ [cytosol] + Phosphate [cytosol]. L-aspartate transport via ABC system (periplasm) (EC 3.6.3.21), encoded by ECs0694 and ECs0693 and ECs0692 and ECs0691.
- L-Aspartate [periplasm] + 2 H+ [periplasm] → L-Aspartate [cytosol] + 2 H+ [cytosol]. Aspartate transport via proton symport (2 H) (periplasm), encoded by ECs4408.
- L-Aspartate [periplasm] + 3 H+ [periplasm] → L-Aspartate [cytosol] + 3 H+ [cytosol]. L-asparate transport via proton symport (3 H) (periplasm), encoded by ECs5119 or ECs5105.
- L-Aspartate [periplasm] + H+ [periplasm] → L-Aspartate [cytosol] + H+ [cytosol]. L-aspartate transport in via proton symport (periplasm), encoded by ECs5059.
- beta-Alanine [periplasm] + H+ [periplasm] → beta-Alanine [cytosol] + H+ [cytosol]. beta-alanine transport in via proton symport (periplasm), encoded by ECs5186.
- Biotin [periplasm] + H+ [periplasm] → Biotin [cytosol] + H+ [cytosol]. Biotin transport via proton symport (periplasm), no gene assigned.
- ATP [cytosol] + butanesulfonate [periplasm] + H2O [cytosol] → ADP [cytosol] + butanesulfonate [cytosol] + H+ [cytosol] + Phosphate [cytosol]. butanesulfonate transport via ABC system (periplasm), encoded by (ECs1019 and ECs1016 and ECs1017) or (ECs0419 and ECs0420 and ECs0421).
- ATP [cytosol] + Cobinamide [periplasm] + H2O [cytosol] → ADP [cytosol] + Cobinamide [cytosol] + H+ [cytosol] + Phosphate [cytosol]. Cobinamide transport via ABC system (uptake, periplasm) (EC 3.6.3.33), encoded by ECs2418 and ECs2416 and ECs0162.
- ATP [cytosol] + Cob(I)alamin [periplasm] + H2O [cytosol] → ADP [cytosol] + Cob(I)alamin [cytosol] + H+ [cytosol] + Phosphate [cytosol]. Cob(1)alamin transport via ABC system (periplasm) (EC 3.6.3.33), encoded by ECs2418 and ECs2416 and ECs0162.
- ATP [cytosol] + Cys-Gly [periplasm] + H2O [cytosol] → ADP [cytosol] + Cys-Gly [cytosol] + H+ [cytosol] + Phosphate [cytosol]. L-Cysteinylglycine (Cys-Gly) transport via ABC system (periplasm), encoded by ECs4424 and ECs4423 and ECs4422 and ECs4421 and ECs4420.
- ATP [cytosol] + Choline [periplasm] + H2O [cytosol] → ADP [cytosol] + Choline [cytosol] + H+ [cytosol] + Phosphate [cytosol]. choline transport via ABC system (periplasm), encoded by ECs3015 and ECs3016 and ECs3017 and ECs3018.
- Choline [periplasm] + H+ [periplasm] → Choline [cytosol] + H+ [cytosol]. choline transport via proton symport (periplasm), encoded by ECs0360 or ECs2510.
- N,N'-diacetylchitobiose [periplasm] + Phosphoenolpyruvate [cytosol] → diacetylchitobiose-6-phosphate [cytosol] + Pyruvate [cytosol]. chitobiose transport via PEP:Pyr PTS (periplasm), encoded by ECs3288.
- CO2 [periplasm] ⇌ CO2 [cytosol]. CO2 transporter via diffusion (periplasm), spontaneous (no gene).
- ATP [cytosol] + coprogen [periplasm] + H2O [cytosol] → ADP [cytosol] + coprogen [cytosol] + H+ [cytosol] + Phosphate [cytosol]. coprogen transport via ABC system (periplasm), encoded by ECs0157 and ECs0155 and ECs0156.
- ATP [cytosol] + L-Carnitine [periplasm] + H2O [cytosol] → ADP [cytosol] + L-Carnitine [cytosol] + H+ [cytosol] + Phosphate [cytosol]. L-carnitine transport via ABC system (periplasm), encoded by ECs3540 and ECs3541 and ECs3542.
- L-Carnitine [periplasm] + H+ [periplasm] ⇌ L-Carnitine [cytosol] + H+ [cytosol]. L-carnitine outward transport (H+ antiport), encoded by ECs5093.
- L-Carnitine [periplasm] + gamma-butyrobetaine [cytosol] → L-Carnitine [cytosol] + gamma-butyrobetaine [periplasm]. Carnitine/butyrobetaine antiporter (periplasm), encoded by ECs0043.
- Cytosine [periplasm] + H+ [periplasm] → Cytosine [cytosol] + H+ [cytosol]. cytosine transport in via proton symport (periplasm), encoded by ECs0389.
- ATP [cytosol] + crotonobetaine [periplasm] + H2O [cytosol] → ADP [cytosol] + crotonobetaine [cytosol] + H+ [cytosol] + Phosphate [cytosol]. crotonobetaine transport via ABC system (periplasm), encoded by ECs3540 and ECs3541 and ECs3542.
- crotonobetaine [periplasm] + H+ [periplasm] ⇌ crotonobetaine [cytosol] + H+ [cytosol]. cronobetaine outward transport (H+ antiport), encoded by ECs5093.
- Cyanate [periplasm] + H+ [periplasm] → Cyanate [cytosol] + H+ [cytosol]. Cyanate transport via proton symport (periplasm), encoded by ECs0394.
- ATP [cytosol] + D-Cysteine [periplasm] + H2O [cytosol] → ADP [cytosol] + D-Cysteine [cytosol] + H+ [cytosol] + Phosphate [cytosol]. D-cysteine uptake via ABC system (periplasm), no gene assigned.
- Cytidine [periplasm] + H+ [periplasm] → Cytidine [cytosol] + H+ [cytosol]. cytidine transport in via proton symport (periplasm), encoded by ECs3272 or ECs3840.
- Deoxyadenosine [periplasm] + H+ [periplasm] → Deoxyadenosine [cytosol] + H+ [cytosol]. deoxyadenosine transport in via proton symport (periplasm), encoded by ECs3840 or ECs3272.
- D-Alanine [periplasm] + H+ [periplasm] → D-Alanine [cytosol] + H+ [cytosol]. D-alanine transport in via proton symport (periplasm), encoded by ECs5186.
- meso-2,6-Diaminoheptanedioate [periplasm] + ATP [cytosol] + H2O [cytosol] → meso-2,6-Diaminoheptanedioate [cytosol] + ADP [cytosol] + H+ [cytosol] + Phosphate [cytosol]. M-diaminopimelic acid ABC transport (periplasm), no gene assigned.
- Deoxycytidine [periplasm] + H+ [periplasm] → Deoxycytidine [cytosol] + H+ [cytosol]. deoxycytidine transport in via proton symport (periplasm), encoded by ECs3272 or ECs3840.
- 2-Dehydro-3-deoxy-D-gluconate [periplasm] + H+ [periplasm] ⇌ 2-Dehydro-3-deoxy-D-gluconate [cytosol] + H+ [cytosol]. 2-dehydro-3-deoxy-D-gluconate transport via proton symport, reversible (periplasm), encoded by ECs4835.
- Deoxyguanosine [periplasm] + H+ [periplasm] → Deoxyguanosine [cytosol] + H+ [cytosol]. deoxyguanosine transport in via proton symport (periplasm), encoded by ECs3840.
- Dihydroxyacetone [periplasm] ⇌ Dihydroxyacetone [cytosol]. Dihydroxyacetone transport via facilitated diffusion (periplasm), no gene assigned.
- Deoxyinosine [periplasm] + H+ [periplasm] → Deoxyinosine [cytosol] + H+ [cytosol]. deoxyinosine transport in via proton symport (periplasm), encoded by ECs3840.
- Dimethyl sulfoxide [periplasm] ⇌ Dimethyl sulfoxide [cytosol]. Dimethyl sulfoxide transport via diffusion (periplasm), spontaneous (no gene).
- H+ [periplasm] + D-Serine [periplasm] → H+ [cytosol] + D-Serine [cytosol]. D-serine transport in via proton symport (periplasm), encoded by ECs5186.
- Deoxyuridine [periplasm] + H+ [periplasm] → Deoxyuridine [cytosol] + H+ [cytosol]. deoxyuridine transport in via proton symport (periplasm), encoded by ECs3840 or ECs3272.
- Ethanolamine [periplasm] + H+ [periplasm] → Ethanolamine [cytosol] + H+ [cytosol]. ethanolamine transport in via proton symport, no gene assigned.
- ATP [cytosol] + ethanesulfonate [periplasm] + H2O [cytosol] → ADP [cytosol] + ethanesulfonate [cytosol] + H+ [cytosol] + Phosphate [cytosol]. ethanesulfonate transport via ABC system (periplasm), encoded by ECs1019 and ECs1016 and ECs1017.
- Ethanol [periplasm] ⇌ Ethanol [cytosol]. ethanol reversible transport via diffusion (periplasm), spontaneous (no gene).
- D-Fructose 6-phosphate [periplasm] + 2 Phosphate [cytosol] → D-Fructose 6-phosphate [cytosol] + 2 Phosphate [periplasm]. Fructose-6-phosphate transport via phosphate antiport (periplasm), encoded by ECs4603.
- Formaldehyde [periplasm] ⇌ Formaldehyde [cytosol]. formaldehyde transport via diffusion (periplasm), spontaneous (no gene).
- Enterochelin [cytosol] + H+ [periplasm] → Enterochelin [periplasm] + H+ [cytosol]. enterochelin transport (secretion), encoded by ECs0630.
- fructoselysine [periplasm] + H+ [periplasm] → fructoselysine [cytosol] + H+ [cytosol]. Fructoselysine transport via proton symport (periplasm), encoded by ECs4221.
- D-Fructuronate [periplasm] + H+ [periplasm] ⇌ D-Fructuronate [cytosol] + H+ [cytosol]. D-fructuronate transport via proton symport, reversible (periplasm), encoded by ECs5280.
- D-Fructose [periplasm] + Phosphoenolpyruvate [cytosol] → D-Fructose 6-phosphate [cytosol] + Pyruvate [cytosol]. Fructose transport via PEP:Pyr PTS (f6p generating) (periplasm), encoded by ECs2527 and ECs2528 and ECs2529 and ECs3287 and ECs3288.
- D-Fructose [periplasm] + Phosphoenolpyruvate [cytosol] → D-Fructose 1-phosphate [cytosol] + Pyruvate [cytosol]. D-fructose transport via PEP:Pyr PTS (periplasm), encoded by ECs3059 and ECs3061 and ECs3287 and ECs3288.
- L-Fucose [periplasm] + H+ [periplasm] ⇌ L-Fucose [cytosol] + H+ [cytosol]. L-fucose transport via proton symport (periplasm), encoded by ECs3661.
- Fumarate [periplasm] + 2 H+ [periplasm] → Fumarate [cytosol] + 2 H+ [cytosol]. Fumarate transport via proton symport (2 H) (periplasm), encoded by ECs4408.
- Fumarate [periplasm] + 3 H+ [periplasm] → Fumarate [cytosol] + 3 H+ [cytosol]. Fumarate transport via proton symport (3 H) (periplasm), encoded by ECs5119 or ECs5105 or ECs0660.
- ATP [cytosol] + sn-Glycero-3-phosphocholine [periplasm] + H2O [cytosol] → ADP [cytosol] + sn-Glycero-3-phosphocholine [cytosol] + H+ [cytosol] + Phosphate [cytosol]. sn-glycerol-3-phosphocholine transport via ABC system (periplasm), encoded by ECs4298 and ECs4299 and ECs4296 and ECs4297.
- ATP [cytosol] + sn-Glycero-3-phosphoethanolamine [periplasm] + H2O [cytosol] → ADP [cytosol] + sn-Glycero-3-phosphoethanolamine [cytosol] + H+ [cytosol] + Phosphate [cytosol]. sn-glycerol-3-phosphoethanolamine transport via ABC system (periplasm), encoded by ECs4298 and ECs4299 and ECs4296 and ECs4297.
- ATP [cytosol] + Glycerophosphoglycerol [periplasm] + H2O [cytosol] → ADP [cytosol] + Glycerophosphoglycerol [cytosol] + H+ [cytosol] + Phosphate [cytosol]. sn-glycerol-3-phosphoglycerol transport via ABC system (periplasm), encoded by ECs4298 and ECs4299 and ECs4296 and ECs4297.
- ATP [cytosol] + sn-Glycero-3-phospho-1-inositol [periplasm] + H2O [cytosol] → ADP [cytosol] + sn-Glycero-3-phospho-1-inositol [cytosol] + H+ [cytosol] + Phosphate [cytosol]. sn-glycerol-3-phosphoethanolamine transport via ABC system (periplasm), encoded by ECs4298 and ECs4299 and ECs4296 and ECs4297.
- ATP [cytosol] + Glycerophosphoserine [periplasm] + H2O [cytosol] → ADP [cytosol] + Glycerophosphoserine [cytosol] + H+ [cytosol] + Phosphate [cytosol]. sn-glycerol-3-phosphoserine transport via ABC system (periplasm), encoded by ECs4298 and ECs4299 and ECs4296 and ECs4297.
- D-Glucose 6-phosphate [periplasm] + 2 Phosphate [cytosol] → D-Glucose 6-phosphate [cytosol] + 2 Phosphate [periplasm]. Glucose-6-phosphate transport via phosphate antiport (periplasm), encoded by ECs4603.
- L-Galactonate [periplasm] + H+ [periplasm] → L-Galactonate [cytosol] + H+ [cytosol]. L-galactonate transport via proton symport (periplasm), encoded by ECs5316.
- D-Galactonate [periplasm] + H+ [periplasm] → D-Galactonate [cytosol] + H+ [cytosol]. D-galactonate transport via proton symport (periplasm), encoded by dgoT.
- D-Galactarate [periplasm] + H+ [periplasm] ⇌ D-Galactarate [cytosol] + H+ [cytosol]. D-galactarte transport via proton symport, reversible (periplasm), encoded by ECs3649 or ECs4005.
- Galactitol [periplasm] + Phosphoenolpyruvate [cytosol] → Galactitol 1-phosphate [cytosol] + Pyruvate [cytosol]. Galactitol transport via PEP:Pyr PTS (periplasm), encoded by ECs2897 and ECs2896 and ECs2895 and ECs3287 and ECs3288.
- D-Galacturonate [periplasm] + H+ [periplasm] ⇌ D-Galacturonate [cytosol] + H+ [cytosol]. D-galacturonate transport via proton symport, reversible (periplasm), encoded by ECs3975.
- ATP [cytosol] + D-Galactose [periplasm] + H2O [cytosol] → ADP [cytosol] + D-Galactose [cytosol] + H+ [cytosol] + Phosphate [cytosol]. D-galactose transport via ABC system (periplasm) (EC 3.6.3.17), encoded by (ECs3041 and ECs3042 and ECs3040) or (ECs5208 and ECs5205 and ECs5206 and ECs5207).
- D-Galactose [periplasm] + H+ [periplasm] → D-Galactose [cytosol] + H+ [cytosol]. D-galactose transport in via proton symport (periplasm), encoded by ECs3819.
- D-Glucosamine 6-phosphate [periplasm] + 2 Phosphate [cytosol] → D-Glucosamine 6-phosphate [cytosol] + 2 Phosphate [periplasm]. D-Glucosamine 6-phosphate transport via phosphate antiport (periplasm), encoded by ECs4603.
- D-Glucosamine [periplasm] + Phosphoenolpyruvate [cytosol] → D-Glucosamine 6-phosphate [cytosol] + Pyruvate [cytosol]. D-glucosamine transport via PEP:Pyr PTS (periplasm), encoded by ECs2527 and ECs2528 and ECs2529 and ECs3287 and ECs3288.
- D-Gluconate [periplasm] + H+ [periplasm] ⇌ D-Gluconate [cytosol] + H+ [cytosol]. D-gluconate transport via proton symport, reversible (periplasm), encoded by ECs5280 or ECs4285 or ECs4257.
- D-Glucarate [periplasm] + H+ [periplasm] ⇌ D-Glucarate [cytosol] + H+ [cytosol]. D-glucarate transport via proton symport, reversible (periplasm), encoded by ECs4005 or ECs3649.
- D-Glucuronate [periplasm] + H+ [periplasm] ⇌ D-Glucuronate [cytosol] + H+ [cytosol]. D-glucuronate transport via proton symport, reversible (periplasm), encoded by ECs4835 or ECs3975.
- ATP [cytosol] + D-Glucose [periplasm] + H2O [cytosol] → ADP [cytosol] + D-Glucose [cytosol] + H+ [cytosol] + Phosphate [cytosol]. D-glucose transport via ABC system (periplasm) (EC 3.6.3.17), encoded by ECs3041 and ECs3042 and ECs3040.
- D-Glucose [periplasm] + Phosphoenolpyruvate [cytosol] → D-Glucose 6-phosphate [cytosol] + Pyruvate [cytosol]. D-glucose transport via PEP:Pyr PTS (periplasm), encoded by (ECs3289 and ECs2329 and ECs3287 and ECs3288) or (ECs3289 and ECs1479 and ECs3287 and ECs3288) or (ECs2527 and ECs2528 and ECs2529 and ECs3287 and ECs3288).
- D-Glucose [periplasm] + H+ [periplasm] → D-Glucose [cytosol] + H+ [cytosol]. D-glucose transport in via proton symport (periplasm), encoded by ECs3819.
- ATP [cytosol] + L-Glutamine [periplasm] + H2O [cytosol] → ADP [cytosol] + L-Glutamine [cytosol] + H+ [cytosol] + Phosphate [cytosol]. L-glutamine transport via ABC system (periplasm) (EC 3.6.3.21), encoded by ECs0889 and ECs0888 and ECs0887.
- ATP [cytosol] + L-Glutamate [periplasm] + H2O [cytosol] → ADP [cytosol] + L-Glutamate [cytosol] + H+ [cytosol] + Phosphate [cytosol]. L-glutamate transport via ABC system (periplasm) (EC 3.6.3.21), encoded by ECs0694 and ECs0693 and ECs0692 and ECs0691.
- 4-Aminobutanoate [cytosol] + L-Glutamate [periplasm] ⇌ 4-Aminobutanoate [periplasm] + L-Glutamate [cytosol]. 4-aminobutyrate/glutamate antiport (periplasm), encoded by ECs2097.
- 4-Aminobutanoate [periplasm] + H+ [periplasm] → 4-Aminobutanoate [cytosol] + H+ [cytosol]. 4-aminobutyrate transport in via proton symport (periplasm), encoded by ECs3524.
- L-Glutamate [periplasm] + H+ [periplasm] ⇌ L-Glutamate [cytosol] + H+ [cytosol]. L-glutamate transport via proton symport, reversible (periplasm), encoded by ECs5059.
- L-Glutamate [periplasm] + Sodium [periplasm] → L-Glutamate [cytosol] + Sodium [cytosol]. Na+/glutamate symport (periplasm), encoded by ECs4529.
- D-Glyceraldehyde [periplasm] ⇌ D-Glyceraldehyde [cytosol]. Glyceraldehyde facilitated diffusion (periplasm), encoded by ECs4852.
- ATP [cytosol] + Glycine betaine [periplasm] + H2O [cytosol] → ADP [cytosol] + Glycine betaine [cytosol] + H+ [cytosol] + Phosphate [cytosol]. Glycine betaine transport via ABC system (periplasm), encoded by ECs3015 and ECs3016 and ECs3017 and ECs3018.
- Glycine betaine [periplasm] + H+ [periplasm] → Glycine betaine [cytosol] + H+ [cytosol]. Glycine betaine transport via proton symport (periplasm), encoded by ECs2510 or ECs5093.
- ATP [cytosol] + Glycerol 2-phosphate [periplasm] + H2O [cytosol] → ADP [cytosol] + Glycerol 2-phosphate [cytosol] + H+ [cytosol] + Phosphate [cytosol]. sn-Glycerol 2-phosphate transport via ABC system (periplasm), encoded by ECs4298 and ECs4299 and ECs4296 and ECs4297.
- ATP [cytosol] + Glycerol 3-phosphate [periplasm] + H2O [cytosol] → ADP [cytosol] + Glycerol 3-phosphate [cytosol] + H+ [cytosol] + Phosphate [cytosol]. sn-Glycerol 3-phosphate transport via ABC system (periplasm) (EC 3.6.3.20), encoded by ECs4298 and ECs4299 and ECs4296 and ECs4297.
- Glycerol 3-phosphate [periplasm] + Phosphate [cytosol] → Glycerol 3-phosphate [cytosol] + Phosphate [periplasm]. Glycerol-3-phosphate : phosphate antiporter (periplasm), encoded by ECs3125.
- (R)-Glycerate [periplasm] + H+ [periplasm] ⇌ (R)-Glycerate [cytosol] + H+ [cytosol]. D-glycerate transport via proton symport, reversible (periplasm), encoded by ECs3649 or ECs4005.
- Glycolate [periplasm] + H+ [periplasm] ⇌ Glycolate [cytosol] + H+ [cytosol]. glycolate transport via proton symport, reversible (periplasm), encoded by ECs4481.
- Glycolate [periplasm] + Sodium [periplasm] → Glycolate [cytosol] + Sodium [cytosol]. glycolate transport via sodium symport (periplasm), encoded by ECs5049.
- Glycerol [cytosol] ⇌ Glycerol [periplasm]. glycerol transport via channel (periplasm), encoded by ECs4852 (can also be spontaneous).
- Glycine [periplasm] + H+ [periplasm] → Glycine [cytosol] + H+ [cytosol]. glycine transport in via proton symport (periplasm), encoded by ECs5186 or ECs2510.
- Glycine [periplasm] + Sodium [periplasm] → Glycine [cytosol] + Sodium [cytosol]. glycine transport in via sodium symport (periplasm), encoded by ECs0007.
- Guanosine [periplasm] + H+ [periplasm] → Guanosine [cytosol] + H+ [cytosol]. guanosine transport in via proton symport (periplasm), encoded by ECs3840.
- Guanine [periplasm] + H+ [periplasm] → Guanine [cytosol] + H+ [cytosol]. guanine transport in via proton symport (periplasm), encoded by ECs4530.
- Guanine [periplasm] ⇌ Guanine [cytosol]. Guanine transport via diffusion (periplasm), no gene assigned.
- H2O [periplasm] ⇌ H2O [cytosol]. H2O transport via diffusion (periplasm), encoded by ECs0961 (can also be spontaneous).
- Hydrogen sulfide [cytosol] → Hydrogen sulfide [periplasm]. h2s transport (periplasm), spontaneous (no gene).
- H2 [periplasm] ⇌ H2 [cytosol]. hydrogen transport diffusion (periplasm), spontaneous (no gene).
- 3-hydroxycinnamic acid [periplasm] + H+ [periplasm] ⇌ 3-hydroxycinnamic acid [cytosol] + H+ [cytosol]. 3-hydroxycinnamic acid transport via proton symport, reversible (periplasm), encoded by ECs0408.
- ATP [cytosol] + H2O [cytosol] + L-Histidine [periplasm] → ADP [cytosol] + H+ [cytosol] + L-Histidine [cytosol] + Phosphate [cytosol]. L-histidine transport via ABC system (periplasm) (EC 3.6.3.21), encoded by ECs3193 and ECs3191 and ECs3190 and ECs3192.
- H+ [periplasm] + L-Histidine [periplasm] ⇌ H+ [cytosol] + L-Histidine [cytosol]. L-histidine reversible transport via proton symport (periplasm), encoded by ECs0116.
- H+ [periplasm] + L-Homoserine [cytosol] → H+ [cytosol] + L-Homoserine [periplasm]. L-homoserineserine efflux via proton symport, encoded by ECs0891 or ECs4754.
- 3-(3-hydroxy-phenyl)propionate [periplasm] + H+ [periplasm] ⇌ 3-(3-hydroxy-phenyl)propionate [cytosol] + H+ [cytosol]. 3-(3-hydroxyphenyl)propionate transport via proton symport, reversible (periplasm), encoded by ECs0408.
- Hypoxanthine [periplasm] ⇌ Hypoxanthine [cytosol]. Hypoxanthine transport (periplasm), no gene assigned.
- ATP [cytosol] + H2O [cytosol] + L-Isoleucine [periplasm] → ADP [cytosol] + H+ [cytosol] + L-Isoleucine [cytosol] + Phosphate [cytosol]. L-isoleucine transport via ABC system (periplasm), encoded by ECs4301 and ECs4302 and ECs4304 and ECs4309 and ECs4303.
- H+ [periplasm] + L-Isoleucine [periplasm] ⇌ H+ [cytosol] + L-Isoleucine [cytosol]. L-isoleucine reversible transport via proton symport (periplasm), encoded by ECs0451.
- myo-Inositol [periplasm] + Sodium [periplasm] → myo-Inositol [cytosol] + Sodium [cytosol]. Na+/myo-inositol symporter (periplasm), encoded by ECs4620.
- H+ [periplasm] + Inosine [periplasm] → H+ [cytosol] + Inosine [cytosol]. inosine transport in via proton symport (periplasm), encoded by ECs3840.
- ATP [cytosol] + H2O [cytosol] + Isethionic acid [periplasm] → ADP [cytosol] + H+ [cytosol] + Isethionic acid [cytosol] + Phosphate [cytosol]. isethionate transport via ABC system (periplasm), encoded by (ECs0419 and ECs0420 and ECs0421) or (ECs1019 and ECs1016 and ECs1017).
- ATP [cytosol] + H2O [cytosol] + KDO(2)-lipid IV(A) [cytosol] → ADP [cytosol] + H+ [cytosol] + KDO(2)-lipid IV(A) [periplasm] + Phosphate [cytosol]. KDO(2)-lipid IV A transport via ABC system (periplasm), encoded by ECs0997.
- L-alanine-D-glutamate [periplasm] + H+ [periplasm] → L-alanine-D-glutamate [cytosol] + H+ [cytosol]. L-alanyl-D-glutamate transport in via proton symport (periplasm), encoded by ECs2343 or ECs4368 or ECs5112 or ECs0734.
- L-alanine-L-glutamate [periplasm] + H+ [periplasm] → L-alanine-L-glutamate [cytosol] + H+ [cytosol]. L-alanyl-L-glutamate transport in via proton symport (periplasm), encoded by ECs2343 or ECs4368 or ECs5112 or ECs0734.
- ATP [cytosol] + H2O [cytosol] + L-Leucine [periplasm] → ADP [cytosol] + H+ [cytosol] + L-Leucine [cytosol] + Phosphate [cytosol]. L-leucine transport via ABC system (periplasm), encoded by (ECs4301 and ECs4302 and ECs4304 and ECs4309 and ECs4303) or (ECs4301 and ECs4302 and ECs4304 and ECs4305 and ECs4303).
- H+ [periplasm] + L-Leucine [periplasm] ⇌ H+ [cytosol] + L-Leucine [cytosol]. L-leucine reversible transport via proton symport (periplasm), encoded by ECs0451.
- H+ [periplasm] + Lipoate [periplasm] → H+ [cytosol] + Lipoate [cytosol]. Lipoate transport via proton symport (periplasm), no gene assigned.
- H+ [periplasm] + L-Lyxose [periplasm] → H+ [cytosol] + L-Lyxose [cytosol]. L-Lyxose transport via proton symport (periplasm), encoded by rhaT.
- 2 H+ [periplasm] + D-Malate [periplasm] → 2 H+ [cytosol] + D-Malate [cytosol]. D-Malate transport via proton symport (2 H) (periplasm), encoded by ECs4408.

Subsystem: Transport, Inner Membrane